Path2Models BMID000000141730: Fluorobenzoate degradation
Organism: Glaciecola nitratireducens (strain JCM 12485 / KCTC 12276 / FR1064)
2 reactions and 1 gene.
The model assigns no subsystems; reactions are grouped by the KEGG pathway of their KEGG reaction, so a group may be only a fragment of its pathway. Arrows are two-way because the pipeline did not curate directions.

1. 4-fluoromuconolactone lactonohydrolase, EC 3.1.1.45
   H2O + 4-Fluoromuconolactone ⇌ 2 H(+) + maleylacetate + fluoride  (intracellular)
   Genes: GNIT_0076

2. 5-fluoromuconolactone lactonohydrolase, EC 3.1.1.45
   H2O + 5-Fluoromuconolactone ⇌ 2 H(+) + maleylacetate + fluoride  (intracellular)
   Genes: GNIT_0076